Collinsella_aerofaciens_MODEL (pavan-kumar-s/community_modelling): Vitamin B6 metabolism
Organism: Collinsella aerofaciens
6 reactions and 5 genes.
The model file names no subsystems; reactions are grouped by the subsystem or pathway that their identifiers have in BiGG, VMH, KEGG or MetaCyc, so a group may be only a fragment of its pathway.

1. ATP:pyridoxal 5'-phosphotransferase, EC 2.7.1.35
   ATP + Pyridoxal → ADP + Pyridoxal phosphate + H+  (cytosol)
   Genes: Collinsella_aerofaciens.CDS.1649
   Rhea 10225, 10227; KEGG R00174; MetaNetX MNXR103361

2. O-Phospho-4-hydroxy-L-threonine phospho-lyase (adding water), EC 4.2.3.1
   H2O + 4-(Phosphonooxy)-threonine → Phosphate + 4-Hydroxy-L-threonine  (cytosol)
   Genes: Collinsella_aerofaciens.CDS.160
   Rhea 30662; KEGG R05086; MetaNetX MNXR95024

3. ATP:pyridoxine 5'-phosphotransferase, EC 2.7.1.35, 2.7.1.-
   ATP + Pyridoxol → ADP + H+ + Pyridoxine phosphate  (cytosol)
   Genes: Collinsella_aerofaciens.CDS.1649
   Rhea 25109, 25111; KEGG R01909; MetaNetX MNXR103362

4. ATP:pyridoxal 5'-phosphotransferase, EC 2.7.1.35
   ATP + PM → ADP + H+ + Pyridoxamine phosphate  (cytosol)
   Genes: Collinsella_aerofaciens.CDS.1649
   Rhea 25107, 25105; KEGG R02493; MetaNetX MNXR103357

5. Pyridoxal 5-phosphate synthase
   L-Glutamine + Glyceraldehyde3-phosphate + D-Ribulose5-phosphate → 3 H2O + Phosphate + Pyridoxal phosphate + L-Glutamate + H+  (cytosol)
   Genes: Collinsella_aerofaciens.CDS.1276 or Collinsella_aerofaciens.CDS.1275
   KEGG R07456; MetaNetX MNXR103369

6. O-Phospho-4-hydroxy-L-threonine:2-oxoglutarate aminotransferase, EC 2.6.1.52
   2-Oxoglutarate + 4-(Phosphonooxy)-threonine ⇌ L-Glutamate + 2-Oxo-3-hydroxy-4-phosphobutanoate  (cytosol)
   Genes: Collinsella_aerofaciens.CDS.544
   Rhea 16576; KEGG R05085; MetaNetX MNXR102169

Genes: Collinsella_aerofaciens.CDS.1649, Collinsella_aerofaciens.CDS.160, Collinsella_aerofaciens.CDS.1276, Collinsella_aerofaciens.CDS.1275, Collinsella_aerofaciens.CDS.544